Vitamin B2 metabolism in Staphylococcus epidermidis NIHLM067
Subsystem of AGORA2 Staphylococcus epidermidis NIHLM067, a genome-scale metabolic model of Staphylococcus epidermidis NIHLM067, version 2.01. It holds 12 reactions and 14 genes.

- D-ribulose 5-phosphate(2-) -> 3,4-dihydroxy-2-butanone 4-phosphate + Formate + proton in the cytosol. 3,4-Dihydroxy-2-butanone-4-phosphate synthase (EC 4.1.99.12), encoded by 979203.3.1969_6.peg.
- 4-(1-D-Ribitylamino)-5-aminouracil + 3,4-dihydroxy-2-butanone 4-phosphate -> 6,7-Dimethyl-8-(1-D-ribityl)lumazine + 2 Water + hydrogenphosphate in the cytosol. riboflavin synthase (EC 2.5.1.9), encoded by 979203.3.1968_8.peg.
- 2 6,7-Dimethyl-8-(1-D-ribityl)lumazine -> 4-(1-D-Ribitylamino)-5-aminouracil + Riboflavin in the cytosol. riboflavin synthase (EC 2.5.1.9), encoded by 979203.3.1970_10.peg.
- ATP + Riboflavin -> ADP + FMN + proton in the cytosol. Riboflavin Kinase (EC 2.7.1.26), encoded by 979203.3.928_19_17.peg.
- ATP + FMN + proton -> Flavin adenine dinucleotide oxidized + Diphosphate in the cytosol. FMN Adenylyltransferase (EC 2.7.7.2), encoded by 979203.3.928_19_17.peg.
- 2,5-Diamino-6-(ribosylamino)-4-(3H)-pyrimidinone 5-phosphate + Water + proton -> 5-Amino-6-(5-phosphoribosylamino)uracil + Ammonium in the cytosol. diaminohydroxyphosphoribosylaminopryrimidine deaminase (25drapp) (EC 3.5.4.26), encoded by 979203.3.1971_2_5.peg.
- 5-Amino-6-(5-phosphoribosylamino)uracil + proton + Nicotinamide adenine dinucleotide phosphate - reduced -> 5-Amino-6-(5-phosphoribitylamino)uracil + Nicotinamide adenine dinucleotide phosphate in the cytosol. 5-amino-6-(5-phosphoribosylamino)uracil reductase (EC 1.1.1.193), encoded by 979203.3.1971_2_5.peg.
- 5-Amino-6-(5-phosphoribitylamino)uracil + Water -> 4-(1-D-Ribitylamino)-5-aminouracil + hydrogenphosphate in the cytosol. pyrimidine phosphatase (EC 3.1.3.-), encoded by 979203.3.2249.peg.
- 4 Fe2+ + 4 proton + O2 -> 4 Fe3+ + 2 Water in the cytosol. Ferroxidase (EC 1.16.3.1), encoded by HMPREF9991_RS02150.
- GTP + 3 Water -> 2,5-Diamino-6-hydroxy-4-(5-phosphoribosylamino)-pyrimidine + Formate + 2 proton + Diphosphate in the cytosol. GTP cyclohydrolase II (EC 3.5.4.25), encoded by 979203.3.1969_6.peg.
- 2,5-Diamino-6-hydroxy-4-(5-phosphoribosylamino)-pyrimidine + Water + proton -> 5-Amino-6-(5-phosphoribosylamino)uracil + Ammonium in the cytosol. diaminohydroxyphosphoribosylaminopyrimidine deaminase (EC 3.5.4.26), encoded by HMPREF9991_RS01655 and HMPREF9991_RS01655.
- ATP + GTP -> AMP + Guanosine 3-diphosphate 5-triphosphate + proton in the cytosol. GTP diphosphokinase (EC 2.7.6.5), encoded by HMPREF9991_RS04600 or (yjbM or HMPREF9991_RS05160 or WP_001831568.1 or HMPREF9991_RS08480 or EQW00_RS06100).

Genes: 979203.3.1971_2_5.peg, 979203.3.1969_6.peg, HMPREF9991_RS01655, HMPREF9991_RS02150, 979203.3.928_19_17.peg, HMPREF9991_RS04600, yjbM, HMPREF9991_RS05160, WP_001831568.1, HMPREF9991_RS08480, EQW00_RS06100, 979203.3.2249.peg, 979203.3.1968_8.peg, 979203.3.1970_10.peg